L-valine degradation I in an organism or community that the file does not name
Subsystem of L_lactis_NZ9000 (DriesClose/Validation-PaRMMoSaHN), a genome-scale metabolic model of an organism or community that the file does not name. It holds 9 reactions and 5 genes.

reaction | equation | compartment | EC | gene rule | PMID
rxn00806_c0: L-Leucine:2-oxoglutarate aminotransferase | 2-Oxoglutarate + L-Leucine <=> L-Glutamate + 4MOP | cytosol | 2.6.1.42 | KDHFCO_06155 | -
rxn00903_c0: L-Valine:2-oxoglutarate aminotransferase | 2-Oxoglutarate + L-Valine <=> L-Glutamate + 3-Methyl-2-oxobutanoate | cytosol | 2.6.1.42 | KDHFCO_06155 | -
rxn01575_c0: L-Isoleucine:2-oxoglutarate aminotransferase | 2-Oxoglutarate + L-Isoleucine <=> L-Glutamate + 3MOP | cytosol | 2.6.1.42 | KDHFCO_06155 | -
rxn02926_c0: L-3-Amino-isobutanoate:2-oxoglutarate aminotransferase | 2-Oxoglutarate + L-3-Amino-isobutyrate <=> L-Glutamate + 3-Oxo-2-methylpropanoate | cytosol | 2.6.1.22 | KDHFCO_09125 | -
rxn01480_c0: 3-Hydroxy-2-methylpropanoate:NAD+ oxidoreductase | NAD + 3-Hydroxyisobutyrate <=> H+ + NADH + 3-Oxo-2-methylpropanoate | cytosol | 1.1.1.31 | KDHFCO_12975 | -
rxn02269_c0: (S)-3-methyl-2-oxopentanoate:NAD+ 2-oxidoreductase (CoA-methylbutanoylating) | NAD + CoA + 3MOP => CO2 + NADH + 2-Methylbutyryl-CoA | cytosol | 1.2.1.25 | KDHFCO_00395 and KDHFCO_00400 | -
rxn00899_c0: 3-methyl-2-oxobutanoate:NAD+ oxidoreductase (CoA-mehtylpropanoylating) | NAD + CoA + 3-Methyl-2-oxobutanoate => CO2 + NADH + Isobutyryl-CoA | cytosol | 1.2.1.25 | KDHFCO_00395 and KDHFCO_00400 | -
rxn01207_c0: 4-methyl-2-oxopentanoate:NAD+ oxidoreductase (CoA-mehtylpropanoylating) | NAD + CoA + 4MOP => CO2 + NADH + Isovaleryl-CoA | cytosol | 1.2.1.25 | KDHFCO_00395 and KDHFCO_00400 | -
rxn15510_c0: 3-Hydroxy-2-methylpropanoate:NAD+ oxidoreductase | NAD + (2R)-3-hydroxy-2-methylpropanoate <=> H+ + NADH + (2S)-2-methyl-3-oxopropanoate | cytosol | 1.1.1.31 | KDHFCO_12975 | -

Genes: KDHFCO_06155, KDHFCO_00395, KDHFCO_00400, KDHFCO_12975, KDHFCO_09125